AGORA2 Escherichia coli P0304777 10: Purine catabolism
Organism: Escherichia coli P0304777 10
15 reactions and 17 genes.

- 5-amino-1-(5-phospho-D-ribosyl)imidazole-4-carboxylate + H+ -> 5-amino-1-(5-phospho-D-ribosyl)imidazole + CO2 in the cytosol. 5aizc decarboxylase (EC 4.1.1.21), encoded by (ECP030477710_RS04615 and ECP030477710_RS04620) or ECP030477710_RS04615 or ECP030477710_RS04620.
- Adenosine + H2O + H+ -> Inosine + Ammonium in the cytosol. Adenosine Deaminase (EC 3.5.4.4), encoded by ECP030477710_RS10820.
- Inosine + phosphate <-> Hypoxanthine + alpha-D-Ribose 1-phosphate in the cytosol. Purine-Nucleoside Phosphorylase (Inosine) (EC 2.4.2.1, 2.4.2.15), encoded by ECP030477710_RS25790 or ECP030477710_RS14925.
- Deoxyinosine + phosphate <-> 2-Deoxy-D-ribose 1-phosphate + Hypoxanthine in the cytosol. Purine-Nucleoside Phosphorylase (Deoxyinosine) (EC 2.4.2.1, 2.4.2.4), encoded by ECP030477710_RS25790 or ECP030477710_RS14925.
- 2-deoxyadenosine + phosphate <-> 2-Deoxy-D-ribose 1-phosphate + Adenine in the cytosol. Purine-Nucleoside Phosphorylase (Deoxyadenosine) (EC 2.4.2.1), encoded by ECP030477710_RS25790 or ECP030477710_RS14925.
- Deoxyguanosine + phosphate <-> 2-Deoxy-D-ribose 1-phosphate + Guanine in the cytosol. Purine-Nucleoside Phosphorylase (Deoxyguanosine) (EC 2.4.2.1, 2.4.2.4), encoded by ECP030477710_RS25790 or ECP030477710_RS14925.
- Guanine + H2O + H+ -> Ammonium + Xanthine in the cytosol. Guanine Deaminase (EC 3.5.4.3), encoded by ECP030477710_RS17740.
- Diphosphate + Xanthosine 5-phosphate <-> 5-Phospho-alpha-D-ribose 1-diphosphate + Xanthine in the cytosol. Xanthine phosphoribosyltransferase, reversible (EC 2.4.2.22, 2.4.2.8), encoded by ECP030477710_RS02760 or ECP030477710_RS03380.
- H2O + NAD+ + Xanthine -> H+ + NADH + Urate in the cytosol. Xanthine:NAD+ Oxidoreductase (EC 1.17.1.4), encoded by ECP030477710_RS03490 or (ECP030477710_RS17655 and ECP030477710_RS17660 and ECP030477710_RS17665).
- Guanosine + phosphate <-> Guanine + alpha-D-Ribose 1-phosphate in the cytosol. Purine-Nucleoside Phosphorylase (Guanosine) (EC 2.4.2.1, 2.4.2.15), encoded by ECP030477710_RS25790 or ECP030477710_RS14925.
- Adenosine + H2O -> Adenine + D-ribose in the cytosol. adenosine hydrolase (EC 3.2.2.8), encoded by ECP030477710_RS13735 or ECP030477710_RS02240.
- Allantoin + H2O -> allantoate + H+ in the cytosol. allantoinase (EC 3.5.2.5), encoded by ECP030477710_RS04565.
- H2O + IMP -> Inosine + phosphate in the cytosol. 5-Nucleotidase (IMP) (EC 3.1.3.5, 3.1.3.99), encoded by ECP030477710_RS04440.
- NAD+ + (-)-Ureidoglycolate -> H+ + NADH + Oxalureate in the cytosol. ureidoglycolate dehydrogenase (EC 1.1.1.154), encoded by ECP030477710_RS04590.
- NADP+ + (-)-Ureidoglycolate <-> H+ + NADPH + Oxalureate in the cytosol. (S)-urdglyc[c]:nad[c]P+ oxidoreductase (EC 1.1.1.154), encoded by ECP030477710_RS04590.